Xenobiotics metabolism in Helicobacter pylori GAM252T
Subsystem of AGORA2 Helicobacter pylori GAM252T, a genome-scale metabolic model of Helicobacter pylori GAM252T, version 2.01. It holds 19 reactions and 12 genes.
Reactions are grouped by the subsystem they have in other AGORA2 strains.

- Aldophosphamide + H+ + NADH <=> Alcophosphamide + NAD+ in the cytoplasm. alcophosphamide:NAD+ oxidoreductase, encoded by HMPREF1414_RS08020 or HMPREF1414_RS03960 or WP_025448456.1.
- H2O + NAD+ + o-Formylbenzoic acid <=> 2 H+ + NADH + Phthalate in the cytoplasm. 2-carboxybenzaldehyde dehydrogenase, encoded by WP_001949375.1 or HMPREF1414_RS05795.
- cis-3-Chloro-2-propene-1-ol + NAD+ <=> cis-3-Chloroallyl aldehyde + H+ + NADH in the cytoplasm. cis-3-Chloro-2-propene-1-ol:NAD+ oxidoreductase, encoded by HMPREF1414_RS08020 or HMPREF1414_RS03960 or WP_025448456.1.
- 5-Deoxy-5-fluorocytidine + H2O + H+ <=> 5-Deoxy-5-fluorouridine + Ammonium in the cytoplasm. 5-deoxy-5-fluorocytidine aminohydrolase, encoded by HMPREF1414_RS04430.
- formaldehyde + Mycothiol + NAD+ <=> H+ + NADH + S-Formylmycothiol in the cytoplasm. formaldehyde:NAD+ oxidoreductase (mycothiol-formylating), encoded by WP_001949375.1 or HMPREF1414_RS05795.
- 5-Fluorouracil + H+ + 5-Phospho-alpha-D-ribose 1-diphosphate <=> 5-Fluorouridine monophosphate + Diphosphate in the cytoplasm. 5-fluorouridine monophosphate:diphosphate phospho-alpha-D-ribosyl-transferase, encoded by WP_025448335.1.
- ATP + Guanidinoethyl methyl phosphate <=> ADP + H+ + N-Phosphoguanidinoethyl methyl phosphate in the cytoplasm. ATP:guanidinoethyyl-methyl-phosphate phosphotransferase, encoded by HMPREF1414_RS06775.
- Chloral Hydrate + H+ + NADH => Trichloroethanol + H2O + NAD+ in the cytoplasm. Trichloroethanol:NAD+ Oxidoreductase (EC 1.1.1.1), encoded by HMPREF1414_RS08020 or WP_025448456.1 or HMPREF1414_RS03960.
- 2-Hydroxy-4-hydroxymethyl-benzaldehyde + H2O + NAD+ <=> 4-Hydroxymethylsalicylate + 2 H+ + NADH in the cytoplasm. 4-Hydroxymethylsalicylaldehyde: NAD+ Oxidoreductase, encoded by HMPREF1414_RS05795 or WP_001949375.1.
- 1-Hydroxy-2-naphthaldehyde + H2O + NAD+ <=> 1-Hydroxy-2-naphthoate + 2 H+ + NADH in the cytoplasm. 1-Hydroxy-2-naphthaldehyde: NAD+ Oxidoreductase, encoded by WP_001949375.1 or HMPREF1414_RS05795.
- 4-Hydroxy-5-phenyltetrahydro-1,3-oxazin-2-one + NAD+ <=> 5-Phenyl-1,3-oxazinane-2,4-dione + H+ + NADH in the cytoplasm. 4-hydroxy-5-phenyltetrahydro-1,3-oxazin-2-one:NAD+ oxidoreductase, encoded by WP_025448456.1 or HMPREF1414_RS03960 or HMPREF1414_RS08020.
- ATP + Deoxy-5-methylcytidylate <=> 5-Methyldeoxycytidine diphosphate + ADP in the cytoplasm. ATP:5-methyldeoxycytidine-5-phosphate phosphotransferase, encoded by WP_001949268.1.
- H2O + 2-Hydroxy-3-methylbenzaldehyde + NAD+ <=> 3-Methylsalicylate + 2 H+ + NADH in the cytoplasm. 3-Methylsalicylaldehyde: NAD+ Oxidoreductase, encoded by WP_001949375.1 or HMPREF1414_RS05795.
- 1-Naphthaldehyde + H2O + NAD+ <=> alpha-Naphthoic acid + 2 H+ + NADH in the cytoplasm. 1-Naphthaldehyde: NAD+ Oxidoreductase, encoded by WP_001949375.1 or HMPREF1414_RS05795.
- 2-Naphthaldehyde + H2O + NAD+ <=> beta-Naphthoic acid + 2 H+ + NADH in the cytoplasm. 2-Naphthaldehyde: NAD+ Oxidoreductase, encoded by WP_001949375.1 or HMPREF1414_RS05795.
- 2-Phenyl-1,3-propanediol monocarbamate + NAD+ <=> 3-Carbamoyl-2-phenylpropionaldehyde + H+ + NADH in the cytoplasm. 2-phenyl-1,3-propanediol monocarbamate:NAD+ oxidoreductase, encoded by WP_025448456.1 or HMPREF1414_RS03960 or HMPREF1414_RS08020.
- NAD+ + trans-3-Chloro-2-propene-1-ol <=> H+ + NADH + trans-3-Chloroallyl aldehyde in the cytoplasm. trans-3-Chloro-2-propene-1-ol:NAD+ oxidoreductase, encoded by WP_025448456.1 or HMPREF1414_RS03960 or HMPREF1414_RS08020.
- 6-Thioinosine 5-monophosphate + H2O + NAD+ <=> 6-Thioxanthine 5-monophosphate + H+ + NADH in the cytoplasm. 6-thioinosine 5-monophosphate:NAD+ oxidoreductase, encoded by WP_001949838.1.
- ATP + Viomycin <=> ADP + H+ + O-Phosphoviomycin in the cytoplasm. ATP:viomycin O-phosphotransferase, encoded by HMPREF1414_RS09640 or WP_001949169.1.

Genes: HMPREF1414_RS08020, HMPREF1414_RS03960, WP_025448456.1, WP_001949375.1, HMPREF1414_RS05795, HMPREF1414_RS04430, WP_025448335.1, HMPREF1414_RS06775, WP_001949268.1, WP_001949838.1, HMPREF1414_RS09640, WP_001949169.1